Cholesterol metabolism in Homo sapiens
Subsystem of naiveB_SpecificModel_IMAT (HelikarLab/COMO), a genome-scale metabolic model of Homo sapiens. It holds 7 reactions and 6 genes.

1. Squalene Synthase (SQLSr), EC 2.5.1.21
   H+ + NADPH + 2 Farnesyl Diphosphate -> NADP+ + 2 Diphosphate + Squalene  (endoplasmic reticulum)
   Genes: FDFT1
   Evidence: PMID 1318747
   Note: This is a lumped reaction: Rxn 1: 2 frdp -> 2 ppi + presqualene diphosphate Rxn 2: presqualene diphosphate + NADPH -> squalene + NADP NCD ER version - NJ

2. Presqualene Diphosphate:Farnesyl-Diphosphate Farnesyltransferase (r0575), EC 2.5.1.21
   H+ + NADPH + Presqualene Diphosphate <-> NADP+ + Diphosphate + Squalene  (endoplasmic reticulum)
   Genes: FDFT1
   Evidence: PMID 10449533, 1527001, 7864626, 8509416

3. Farnesyl-Diphosphate:Farnesyl-Diphosphate Farnesyltransferase (r0170), EC 2.5.1.21
   2 Farnesyl Diphosphate <-> Diphosphate + Presqualene Diphosphate  (endoplasmic reticulum)
   Genes: FDFT1
   Evidence: PMID 11108725, 1527001, 17180682, 7864626, 8509416

4. (R)-Mevalonate:NADP+ Oxidoreductase (Coa Acylating) (r0488), EC 1.1.1.34
   2 NADP+ + CoA + (R)-Mevalonate <-> 2 H+ + 2 NADPH + Hydroxymethylglutaryl Coenzyme A  (cytosol)
   Genes: HMGCR
   Evidence: PMID 10698924, 11108725, 12454262, 3745272, 3883347

5. (R)-Mevalonate:NADP+ Oxidoreductase (Coa Acylating) (HMR_4630), EC 1.1.1.34
   2 H+ + Hydroxymethylglutaryl Coenzyme A + 2 NADPH -> CoA + 2 NADP+ + (R)-Mevalonate  (peroxisome)
   Genes: HMGCR
   Evidence: PMID 10698924, 11108725, 12454262, 3745272, 3883347

6. Acyl Coenzyme A:Cholesterol O-Acyltransferase (HMR_3653), EC 2.3.1.26
   Cholesterol + Docosanoyl Coenzyme A -> CoA + Cholest-5-En-3Beta-Yl Docosanoate  (endoplasmic reticulum)
   Genes: SOAT1 or SOAT2

7. Steryl-Ester Acylhydrolase (HMR_3712), EC 3.1.1.13
   H2O + Cholest-5-En-3Beta-Yl Docosanoate -> H+ + Cholesterol + Docosanoic Acid  (endoplasmic reticulum)
   Genes: LIPA or CEL

Genes: FDFT1, HMGCR, SOAT1, SOAT2, LIPA, CEL